Nucleotide interconversion in Escherichia coli APEC O78
Subsystem of AGORA2 Escherichia coli APEC O78, a genome-scale metabolic model of Escherichia coli APEC O78, version 2.01. It holds 85 reactions and 72 genes.

1. 2,3-Cyclic UMP 3-nucleotidohydrolase (23PDE2), EC 3.1.4.16
   2,3-cyclic UMP(1-) + H2O -> 3-UMP(2-) + H+  (cytosol)
   Genes: APECO78_RS02120
   MetaNetX MNXR34

2. 2,3-Cyclic CMP 3-nucleotidohydrolase (23PDE4), EC 3.1.4.16
   2,3-Cyclic CMP + H2O -> 3-cmp + H+  (cytosol)
   Genes: APECO78_RS02120
   MetaNetX MNXR35

3. 2,3-Cyclic AMP 3-nucleotidohydrolase (23PDE7), EC 3.1.4.16
   2,3-Cyclic AMP + H2O -> 3-AMP(2-) + H+  (cytosol)
   Genes: APECO78_RS02120
   MetaNetX MNXR36

4. 2,3-Cyclic GMP 3-nucleotidohydrolase (23PDE9), EC 3.1.4.16
   2,3-Cyclic GMP + H2O -> 3-GMP + H+  (cytosol)
   Genes: APECO78_RS02120
   MetaNetX MNXR37

5. Adenylate Kinase (ADK1), EC 2.7.4.3
   AMP + ATP <-> 2 ADP  (cytosol)
   Genes: 1274814.3.1205_17.peg
   Rhea 12976; KEGG R00127; MetaNetX MNXR95450

6. adenylate kinase (Inorganic triphosphate) (ADK2), EC 2.7.4.3
   AMP + triphosphate(5-) <-> ADP + Diphosphate  (cytosol)
   Genes: WP_001220233.1 or APECO78_RS06090
   MetaNetX MNXR480

7. Adentylate Kinase (GTP) (ADK3), EC 2.7.4.10, 2.7.4.4
   AMP + GTP <-> ADP + GDP  (cytosol)
   Genes: 1274814.3.1205_17.peg
   MetaNetX MNXR95452

8. Adenylate Cyclase (ADNCYC), EC 4.6.1.1
   ATP -> 3,5-cyclic AMP(1-) + Diphosphate  (cytosol)
   Genes: (APECO78_RS19865 or WP_000281680.1 or APECO78_RS23785) or (APECO78_RS23785 or WP_000281680.1 or APECO78_RS19865)
   Rhea 15392; KEGG R00089; MetaNetX MNXR95444

9. 3, 5-Cyclic-Nucleotide Phosphodiesterase (PDE1), EC 3.1.4.17, 3.1.4.53
   3,5-cyclic AMP(1-) + H2O -> AMP + H+  (cytosol)
   Genes: APECO78_RS19750
   Rhea 25280; KEGG R00191; MetaNetX MNXR95886

10. ADPribose Diphosphatase (ADPRDP), EC 3.6.1.13
   ADPribose + H2O -> AMP + 2 H+ + alpha-D-Ribose 5-phosphate  (cytosol)
   Genes: APECO78_RS19760
   MetaNetX MNXR95480

11. AMP nucleosidase (AMPN), EC 3.2.2.4
   AMP + H2O -> Adenine + alpha-D-Ribose 5-phosphate  (cytosol)
   Genes: APECO78_RS14290 or WP_001060244.1
   MetaNetX MNXR68363

12. adenine deaminase (ADD), EC 3.5.4.2
   Adenine + H2O + H+ -> Hypoxanthine + Ammonium  (cytosol)
   Genes: APECO78_RS23040 or WP_001065695.1
   Rhea 23691; KEGG R01244; MetaNetX MNXR95443

13. hypoxanthine dehydrogenase (HXAND), EC 1.17.1.4
   H2O + Hypoxanthine + NAD+ -> H+ + NADH + Xanthine  (cytosol)
   Genes: APECO78_RS05145 or APECO78_RS18800 or APECO78_RS18805 or APECO78_RS18810
   Rhea 24673; KEGG R01768; MetaNetX MNXR100747

14. Purine-Nucleoside Phosphorylase (Xanthosine) (PUNP7), EC 2.4.2.-, 2.4.2.1
   phosphate + xanthosine <-> alpha-D-Ribose 1-phosphate + Xanthine  (cytosol)
   Genes: APECO78_RS03475 or APECO78_RS16440 or (WP_000084573.1 or WP_000224877.1)
   Rhea 27641; KEGG R02297; MetaNetX MNXR103349

15. Purine-Nucleoside Phosphorylase (Adenosine) (PUNP1), EC 2.4.2.1
   Adenosine + phosphate <-> Adenine + alpha-D-Ribose 1-phosphate  (cytosol)
   Genes: APECO78_RS03475 or APECO78_RS16440 or (WP_000224877.1 or WP_000084573.1)
   Rhea 27645; KEGG R01561; MetaNetX MNXR103343

16. Ap4A hydrolase (AP4AH), EC 3.6.1.41
   P(1),P(4)-bis(5-adenosyl) tetraphosphate(4-) + H2O -> 2 ADP + 2 H+  (cytosol)
   Genes: APECO78_RS03835
   MetaNetX MNXR734

17. 3, 5-Bisphosphate Nucleotidase (BPNT), EC 3.1.3.7, 3.1.3.97
   H2O + adenosine 3,5-bismonophosphate(4-) -> AMP + phosphate  (cytosol)
   Genes: APECO78_RS02125
   Rhea 10043; KEGG R00188; MetaNetX MNXR96321

18. 3,5-Cyclic-nucleotide 5-nucleotidohydrolase (CNNH)
   3,5-Cyclic nucleotide + H2O <-> Nucleoside 5-phosphate  (cytosol)
   Genes: APECO78_RS19750

19. ATPcytidine 5-Phosphotransferase (CYTDK1), EC 2.7.1.213, 2.7.1.48
   ATP + Cytidine -> ADP + CMP + H+  (cytosol)
   Genes: APECO78_RS14645 or WP_001295424.1 or (APECO78_RS18370 or WP_000808373.1)
   Rhea 24677; KEGG R00513; MetaNetX MNXR97041

20. cytidine kinase (GTP) (CYTDK2), EC 2.7.1.213, 2.7.1.48
   Cytidine + GTP -> CMP + GDP + H+  (cytosol)
   Genes: APECO78_RS14645 or WP_001295424.1 or (WP_000808373.1 or APECO78_RS18370)
   Rhea 28165; KEGG R00517; MetaNetX MNXR97042

21. Cytidylate Kinase (CMP) (CYTK1), EC 2.7.4.14, 2.7.4.25
   ATP + CMP <-> ADP + CDP  (cytosol)
   Genes: APECO78_RS08865 or WP_000125016.1
   Rhea 11603; KEGG R00512; MetaNetX MNXR97047

22. adenylate kinase (CTP) (ADK5)
   AMP + CTP <-> ADP + CDP  (cytosol)
   Genes: 1274814.3.1205_17.peg

23. Nucleoside-Diphosphate Kinase (ATP:CDP) (NDPK3), EC 2.7.4.6
   ATP + CDP <-> ADP + CTP  (cytosol)
   Genes: APECO78_RS16995 or WP_000963837.1
   Rhea 25240; KEGG R00570; MetaNetX MNXR101936

24. dCTP deaminase (DCTPD2), EC 3.5.4.13
   CTP + H2O + H+ -> Ammonium + UTP  (cytosol)
   Genes: APECO78_RS14640 or WP_001234767.1
   MetaNetX MNXR82167

25. CTP Synthase (NH3) (CTPS1), EC 6.3.4.2
   ATP + Ammonium + UTP -> ADP + CTP + 2 H+ + phosphate  (cytosol)
   Genes: APECO78_RS18250 or (WP_000207683.1 or APECO78_RS20490)
   Rhea 16600; KEGG R00571; MetaNetX MNXR96944

26. ribonucleoside-triphosphate reductase (CTP) (RNTR3), EC 1.17.4.2
   CTP + Reduced thioredoxin -> dCTP + H2O + Oxidized thioredoxin  (cytosol)
   Genes: APECO78_RS02235
   KEGG R02022; MetaNetX MNXR104076

27. adenylate kinase (dCTP) (ADK8)
   AMP + dCTP <-> ADP + dCDP  (cytosol)
   Genes: 1274814.3.1205_17.peg

28. Cytidylate Kinase (dCMP) (CYTK2), EC 2.7.4.13, 2.7.4.14, 2.7.4.25
   ATP + dCMP <-> ADP + dCDP  (cytosol)
   Genes: WP_000125016.1 or APECO78_RS08865
   Rhea 25097; KEGG R01665; MetaNetX MNXR97053

29. Nucleoside-Diphosphate Kinase (ATP:dCDP) (NDPK7), EC 2.7.4.6
   ATP + dCDP <-> ADP + dCTP  (cytosol)
   Genes: APECO78_RS16995 or WP_000963837.1
   Rhea 27681; KEGG R02326; MetaNetX MNXR101939

30. dCTP deaminase (DCTPD), EC 3.5.4.13
   dCTP + H2O + H+ -> dUTP + Ammonium  (cytosol)
   Genes: APECO78_RS14640 or WP_001234767.1
   Rhea 22683; KEGG R02325; MetaNetX MNXR97201

31. adenylate kinase (dUTP) (ADK11)
   AMP + dUTP <-> ADP + dUDP  (cytosol)
   Genes: 1274814.3.1205_17.peg

32. Nucleoside-Diphosphate Kinase (ATP:dUDP) (NDPK6), EC 2.7.4.6
   ATP + dUDP <-> ADP + dUTP  (cytosol)
   Genes: APECO78_RS16995 or WP_000963837.1
   Rhea 28585; KEGG R02331; MetaNetX MNXR101938

33. ATP:dUMP Phosphotransferase (URIDK3), EC 3.2.1.18
   ATP + dUMP <-> ADP + dUDP  (cytosol)
   Genes: APECO78_RS22935 or APECO78_RS01460 or WP_001295237.1
   MetaNetX MNXR70065

34. UTPcytidine 5-phosphotransferase (CYTDK4), EC 2.7.1.48
   Cytidine + UTP -> CMP + H+ + UDP  (cytosol)
   Genes: APECO78_RS14645 or WP_001295424.1 or (APECO78_RS18370 or WP_000808373.1)
   MetaNetX MNXR73672

35. Nucleoside-Diphosphate Kinase (ATP:UDP) (NDPK2), EC 2.7.4.6
   ATP + UDP <-> ADP + UTP  (cytosol)
   Genes: 1274814.3.3345_16.peg
   Rhea 25101; KEGG R00156; MetaNetX MNXR101935

36. ribonucleoside-triphosphate reductase (UTP) (RNTR4), EC 1.17.4.2
   Reduced thioredoxin + UTP -> dUTP + H2O + Oxidized thioredoxin  (cytosol)
   Genes: APECO78_RS02235
   KEGG R02023; MetaNetX MNXR104079

37. Uridine triphosphate:AMP phosphotransferase (UTPATPT), EC 2.7.4.10
   AMP + UTP <-> ADP + UDP  (cytosol)
   Genes: 1274814.3.1205_17.peg
   MetaNetX MNXR73615

38. Ribonucleoside-Diphosphate Reductase (CDP) (RNDR3), EC 1.17.4.1
   CDP + Reduced thioredoxin -> dCDP + H2O + Oxidized thioredoxin  (cytosol)
   Genes: APECO78_RS15640 or (APECO78_RS17695 and APECO78_RS17690 and APECO78_RS17700) or APECO78_RS15635
   KEGG R02024; MetaNetX MNXR104064

39. Deoxyguanylate Kinase (dGMP:ATP) (DGK1), EC 2.7.4.12, 2.7.4.13, 2.7.4.8
   ATP + dGMP <-> ADP + dGDP  (cytosol)
   Genes: (APECO78_RS01460 or APECO78_RS22935 or WP_001295237.1) or (APECO78_RS22935 or APECO78_RS01460 or WP_001295237.1)
   Rhea 12700; KEGG R02090; MetaNetX MNXR97320

40. adenylate kinase (dGTP) (ADK9)
   AMP + dGTP <-> ADP + dGDP  (cytosol)
   Genes: 1274814.3.1205_17.peg

41. Nucleoside-Diphosphate Kinase (ATP:dGDP) (NDPK5), EC 2.7.4.6
   ATP + dGDP <-> ADP + dGTP  (cytosol)
   Genes: APECO78_RS16995 or WP_000963837.1
   Rhea 27693; KEGG R01857; MetaNetX MNXR96118

42. Deoxyuridine Kinase (ATP:Deoxyuridine) (DURIK1), EC 2.7.1.145, 2.7.1.21
   ATP + Deoxyuridine -> ADP + dUMP + H+  (cytosol)
   Genes: (APECO78_RS10490 or WP_000068067.1) or WP_001173673.1
   Rhea 28209; KEGG R02099; MetaNetX MNXR97817

43. Thymidylate Synthase (TMDS), EC 2.1.1.45
   dUMP + 5,10-Methylenetetrahydrofolate -> 7,8-Dihydrofolate + dTMP  (cytosol)
   Genes: 1274814.3.3636_20.peg
   KEGG R02101; MetaNetX MNXR104889

44. DTMP Kinase (DTMPK), EC 2.7.4.12, 2.7.4.13, 2.7.4.9
   ATP + dTMP -> ADP + dTDP  (cytosol)
   Genes: APECO78_RS09850 or WP_001257000.1
   Rhea 13520; KEGG R02094; MetaNetX MNXR97804

45. adenylate kinase (dTTP) (ADK10)
   AMP + dTTP <-> ADP + dTDP  (cytosol)
   Genes: 1274814.3.1205_17.peg

46. Nucleoside-Diphosphate Kinase (ATP:dTDP) (NDPK4), EC 2.7.4.6
   ATP + dTDP <-> ADP + dTTP  (cytosol)
   Genes: APECO78_RS16995 or WP_000963837.1
   Rhea 27685; KEGG R02093; MetaNetX MNXR101937

47. Deoxyuridine Phosphorylase (DURIPP), EC 2.4.2.1, 2.4.2.2, 2.4.2.3, 2.4.2.4
   Deoxyuridine + phosphate <-> 2-Deoxy-D-ribose 1-phosphate + uracil  (cytosol)
   Genes: APECO78_RS03475 or (WP_000224877.1 or WP_000084573.1)
   Rhea 22827; KEGG R02484; MetaNetX MNXR97818

48. guanosine-5-triphosphate,3-diphosphate diphosphatase (GTPDPDP), EC 3.6.1.40
   Guanosine 3-diphosphate 5-triphosphate + H2O -> H+ + phosphate + Guanosine 3,5-bis(diphosphate)  (cytosol)
   Genes: WP_015364545.1 or APECO78_RS23640
   MetaNetX MNXR69191

49. guanosine-3,5-bis(diphosphate) 3-diphosphatase (PPGPPDP), EC 3.1.7.2
   H2O + Guanosine 3,5-bis(diphosphate) -> GDP + Diphosphate  (cytosol)
   Genes: APECO78_RS22945 or APECO78_RS18270
   MetaNetX MNXR69771

50. Inosine hydrolase (INSH), EC 3.2.2.8
   H2O + Inosine -> Hypoxanthine + D-ribose  (cytosol)
   Genes: APECO78_RS03725 or APECO78_RS15125
   MetaNetX MNXR69281

51. Nucleoside-Diphosphate Kinase (ATP:GDP) (NDPK1), EC 2.7.4.6
   ATP + GDP <-> ADP + GTP  (cytosol)
   Genes: APECO78_RS16995 or WP_000963837.1
   Rhea 27689; KEGG R00330; MetaNetX MNXR96119

52. Nucleoside-Diphosphate Kinase (ATP:DIDP) (NDPK10), EC 2.7.4.6
   ATP + dIDP <-> ADP + dITP(4-)  (cytosol)
   Genes: WP_000963837.1
   Rhea 30942; KEGG R03530; MetaNetX MNXR101934

53. ATP:nucleoside-phosphate phosphotransferase (NPPH)
   ATP + Nucleoside phosphate <-> ADP + Nucleoside diphosphate  (cytosol)
   Genes: APECO78_RS22935 or APECO78_RS01460 or WP_001295237.1

54. 5-Nucleotidase (dAMP) (NTD6), EC 3.1.3.5, 3.1.3.89
   dAMP(2-) + H2O -> 2-deoxyadenosine + phosphate  (cytosol)
   Genes: APECO78_RS06120
   Rhea 29374; KEGG R02088; MetaNetX MNXR102036

55. Deoxyadenosine Deaminase (DADA), EC 3.5.4.4
   2-deoxyadenosine + H2O + H+ -> Deoxyinosine + Ammonium  (cytosol)
   Genes: APECO78_RS12400 or WP_000567478.1
   Rhea 28193; KEGG R02556; MetaNetX MNXR97076

56. 5-Nucleotidase (AMP) (NTD7), EC 3.1.3.5
   AMP + H2O -> Adenosine + phosphate  (cytosol)
   Genes: APECO78_RS06120
   Rhea 29378; KEGG R00183; MetaNetX MNXR102037

57. Adenosine Kinase (ADNK1), EC 2.7.1.20, 2.7.1.74
   Adenosine + ATP -> ADP + AMP + H+  (cytosol)
   Genes: APECO78_RS04100 or WP_001269520.1
   Rhea 20827; KEGG R00185; MetaNetX MNXR95456

58. 5-Nucleotidase (dGMP) (NTD8), EC 3.1.3.5, 3.1.3.89
   dGMP + H2O -> Deoxyguanosine + phosphate  (cytosol)
   Genes: APECO78_RS06120
   Rhea 29382; KEGG R01968; MetaNetX MNXR102038

59. 3, 5-Cyclic-Nucleotide Phosphodiesterase (PDE4), EC 3.1.4.17, 3.1.4.35
   3,5-cyclic GMP(1-) + H2O -> GMP + H+  (cytosol)
   Genes: APECO78_RS19750
   Rhea 16960; KEGG R01234; MetaNetX MNXR100078

60. Guanylate Kinase (GMP:ATP) (GK1), EC 2.7.4.8
   ATP + GMP <-> ADP + GDP  (cytosol)
   Genes: (WP_001295237.1 or APECO78_RS22935 or APECO78_RS01460) or (APECO78_RS22935 or APECO78_RS01460 or WP_001295237.1)
   Rhea 20783; KEGG R00332; MetaNetX MNXR100144

61. guanylate kinase (GMPdATP) (GK2), EC 2.7.4.8
   dATP + GMP <-> dADP + GDP  (cytosol)
   Genes: APECO78_RS22935 or APECO78_RS01460 or WP_001295237.1
   MetaNetX MNXR69139

62. adenylate kinase (dATP) (ADK7)
   AMP + dATP <-> ADP + dADP  (cytosol)
   Genes: 1274814.3.1205_17.peg

63. Nucleoside-Diphosphate Kinase (ATP:dADP) (NDPK8), EC 2.7.4.6
   ATP + dADP <-> ADP + dATP  (cytosol)
   Genes: APECO78_RS16995 or WP_000963837.1
   Rhea 27677; KEGG R01137; MetaNetX MNXR101940

64. ATP:AMP Phosphotransferase Ec:2.7.4.11 (r0345)
   ATP + dAMP(2-) <-> ADP + dADP  (cytosol)
   Genes: APECO78_RS06090 or WP_001220233.1
   MetaNetX MNXR68634

65. GMP Reductase (GMPR), EC 1.7.1.7
   GMP + 2 H+ + NADPH -> IMP + NADP+ + Ammonium  (cytosol)
   Genes: 1274814.3.809.peg
   Rhea 17188; KEGG R01134; MetaNetX MNXR100382

66. Adenylosuccinate Synthase (ADSS), EC 6.3.4.4
   L-aspartate + GTP + IMP -> N6-(1,2-Dicarboxyethyl)-AMP + GDP + 2 H+ + phosphate  (cytosol)
   Genes: 1274814.3.369.peg
   Rhea 15756; KEGG R01135; MetaNetX MNXR95495

67. IMP Dehydrogenase (IMPD), EC 1.1.1.205
   H2O + IMP + NAD+ -> H+ + NADH + Xanthosine 5-phosphate  (cytosol)
   Genes: 1274814.3.3333_19.peg
   Rhea 11711; KEGG R01130; MetaNetX MNXR100830

68. GMP Synthase (GMPS2), EC 6.3.5.2
   ATP + L-glutamine + H2O + Xanthosine 5-phosphate -> AMP + L-glutamate + GMP + 2 H+ + Diphosphate  (cytosol)
   Genes: 1274814.3.3334_17.peg
   Rhea 11683; KEGG R01231; MetaNetX MNXR100384

69. 5-Nucleotidase (GMP) (NTD9), EC 3.1.3.5
   GMP + H2O -> Guanosine + phosphate  (cytosol)
   Genes: APECO78_RS06120
   Rhea 27717; KEGG R01227; MetaNetX MNXR100381

70. Guanosine ribohydrolase (GNNUC), EC 3.2.2.1
   Guanosine + H2O -> Guanine + D-ribose  (cytosol)
   Genes: APECO78_RS03725 or APECO78_RS15125
   MetaNetX MNXR69180

71. guanosine kinase (GSNK), EC 2.7.1.73
   ATP + Guanosine -> ADP + GMP + H+  (cytosol)
   Genes: APECO78_RS06105
   MetaNetX MNXR2817

72. Guanosine Aminohydrolase (r1384), EC 3.5.4.15
   Guanosine + H2O + H+ <-> Ammonium + xanthosine  (cytosol)
   Genes: APECO78_RS14450
   KEGG R02145; MetaNetX MNXR105466

73. Xanthosine hydrolase (XTSNH), EC 3.2.2.8
   H2O + xanthosine -> D-ribose + Xanthine  (cytosol)
   Genes: APECO78_RS03725 or APECO78_RS15125
   MetaNetX MNXR70077

74. 5-Nucleotidase (XMP) (NTD10), EC 3.1.3.5
   H2O + Xanthosine 5-phosphate -> phosphate + xanthosine  (cytosol)
   Genes: APECO78_RS06120
   Rhea 28533; KEGG R02719; MetaNetX MNXR102029

75. Ribonucleoside-Diphosphate Reductase (ADP) (RNDR1), EC 1.17.4.1
   ADP + Reduced thioredoxin -> dADP + H2O + Oxidized thioredoxin  (cytosol)
   Genes: APECO78_RS15640 or (APECO78_RS17695 and APECO78_RS17700 and APECO78_RS17690) or APECO78_RS15635
   KEGG R02017; MetaNetX MNXR104060

76. Ribonucleoside-Diphosphate Reductase (GDP) (RNDR2), EC 1.17.4.1
   GDP + Reduced thioredoxin -> dGDP + H2O + Oxidized thioredoxin  (cytosol)
   Genes: APECO78_RS15640 or (APECO78_RS17695 and APECO78_RS17700 and APECO78_RS17690) or APECO78_RS15635
   KEGG R02019; MetaNetX MNXR104062

77. Ribonucleoside-Diphosphate Reductase (UDP) (RNDR4), EC 1.17.4.1
   Reduced thioredoxin + UDP -> dUDP + H2O + Oxidized thioredoxin  (cytosol)
   Genes: APECO78_RS15640 or (APECO78_RS17695 and APECO78_RS17700 and APECO78_RS17690) or APECO78_RS15635
   KEGG R02018; MetaNetX MNXR104066

78. ribonucleoside-triphosphate reductase (ATP) (RNTR1), EC 1.17.4.2
   ATP + Reduced thioredoxin -> dATP + H2O + Oxidized thioredoxin  (cytosol)
   Genes: APECO78_RS02235
   KEGG R02014; MetaNetX MNXR104070

79. ribonucleoside-triphosphate reductase (GTP) (RNTR2), EC 1.17.4.2
   GTP + Reduced thioredoxin -> dGTP + H2O + Oxidized thioredoxin  (cytosol)
   Genes: APECO78_RS02235
   KEGG R02020; MetaNetX MNXR104073

80. Sulfate Adenylyltransferase (SADT), EC 2.7.7.4
   ATP + H+ + sulfate -> 5-adenylyl sulfate(2-) + Diphosphate  (cytosol)
   Genes: 1274814.3.3556_9.peg or 1274814.3.3557_10.peg
   KEGG R00529; MetaNetX MNXR104240

81. Adenylyl-Sulfate Kinase (ADSK), EC 2.7.1.25
   5-adenylyl sulfate(2-) + ATP -> ADP + H+ + Phosphoadenosine phosphosulfate  (cytosol)
   Genes: 1274814.3.3555.peg
   Rhea 24155; KEGG R00509; MetaNetX MNXR95159

82. Thymidine Kinase (ATP:Thymidine) (TMDK1), EC 2.7.1.145, 2.7.1.21
   ATP + Thymidine -> ADP + dTMP + H+  (cytosol)
   Genes: (WP_000068067.1 or APECO78_RS10490) or WP_001173673.1
   KEGG R01567; MetaNetX MNXR104885

83. UMP Kinase (UMPK), EC 2.7.4.14, 2.7.4.22, 2.7.4.4
   ATP + UMP <-> ADP + UDP  (cytosol)
   Genes: (APECO78_RS06090 or WP_001220233.1) or (APECO78_RS01460 or APECO78_RS22935 or WP_001295237.1)
   KEGG R00158; MetaNetX MNXR105118

84. ITPcytidine 5-phosphotransferase (CYTDK3), EC 2.7.4.14
   Cytidine + ITP(3-) -> CMP + H+ + IDP(3-)  (cytosol)
   Genes: (WP_000125016.1 or APECO78_RS08865) or (APECO78_RS18370 or WP_000808373.1)
   MetaNetX MNXR73711

85. Nucleoside-Diphosphate Kinase (ATP:IDP) (NDPK9), EC 2.7.4.6
   ATP + IDP(3-) <-> ADP + ITP(3-)  (cytosol)
   Genes: APECO78_RS16995 or WP_000963837.1
   Rhea 30350; KEGG R00722; MetaNetX MNXR101941

Genes: APECO78_RS02120, APECO78_RS23040, WP_001065695.1, 1274814.3.1205_17.peg, WP_001220233.1, APECO78_RS06090, APECO78_RS19865, WP_000281680.1, APECO78_RS23785, APECO78_RS04100, WP_001269520.1, APECO78_RS19760, 1274814.3.3555.peg, 1274814.3.369.peg, APECO78_RS14290, WP_001060244.1, APECO78_RS03835, APECO78_RS02125, APECO78_RS19750, APECO78_RS18250, WP_000207683.1, APECO78_RS20490, APECO78_RS14645, WP_001295424.1, APECO78_RS18370, WP_000808373.1, WP_000125016.1, APECO78_RS08865, APECO78_RS12400, WP_000567478.1, APECO78_RS14640, WP_001234767.1, APECO78_RS01460, APECO78_RS22935, WP_001295237.1, APECO78_RS09850, WP_001257000.1, APECO78_RS10490, WP_000068067.1, WP_001173673.1, APECO78_RS03475, WP_000224877.1, WP_000084573.1, 1274814.3.809.peg, 1274814.3.3334_17.peg, APECO78_RS03725, APECO78_RS15125, APECO78_RS06105, WP_015364545.1, APECO78_RS23640, APECO78_RS05145, APECO78_RS18800, APECO78_RS18805, APECO78_RS18810, 1274814.3.3333_19.peg, APECO78_RS16995, WP_000963837.1, 1274814.3.3345_16.peg, APECO78_RS06120, APECO78_RS22945, APECO78_RS18270, APECO78_RS16440, APECO78_RS15640, APECO78_RS17695, APECO78_RS17700, APECO78_RS17690, APECO78_RS15635, APECO78_RS02235, 1274814.3.3556_9.peg, 1274814.3.3557_10.peg, 1274814.3.3636_20.peg, APECO78_RS14450